AGORA2 Escherichia coli 88 1042: Purine catabolism
Organism: Escherichia coli 88 1042
17 reactions and 25 genes.

1. 5aizc decarboxylase (5AIZCDC), EC 4.1.1.21
   5-amino-1-(5-phospho-D-ribosyl)imidazole-4-carboxylate + proton -> 5-amino-1-(5-phospho-D-ribosyl)imidazole + Carbon dioxide  (cytosol)
   Genes: (EC881042_RS21250 and EC881042_RS21255) or EC881042_RS21255 or EC881042_RS21250

2. 5-Hydroxyisourate amidohydrolase (5HISAH)
   5-Hydroxyisourate + Water <-> 5-Hydroxy-2-oxo-4-ureido-2,5-dihydro-1H-imidazole-5-carboxylate + proton  (cytosol)
   Genes: WP_000126564.1 or EC881042_RS17550

3. Adenosine Deaminase (ADA), EC 3.5.4.4
   Adenosine + Water + proton -> Inosine + Ammonium  (cytosol)
   Genes: EC881042_RS13855 or WP_000567512.1

4. Purine-Nucleoside Phosphorylase (Inosine) (PUNP5), EC 2.4.2.1, 2.4.2.15
   Inosine + hydrogenphosphate <-> Hypoxanthine + alpha-D-Ribose 1-phosphate  (cytosol)
   Genes: EC881042_RS24145 or WP_000224877.1

5. Purine-Nucleoside Phosphorylase (Deoxyinosine) (PUNP6), EC 2.4.2.1, 2.4.2.4
   Deoxyinosine + hydrogenphosphate <-> 2-Deoxy-D-ribose 1-phosphate + Hypoxanthine  (cytosol)
   Genes: EC881042_RS24145 or WP_000224877.1

6. Purine-Nucleoside Phosphorylase (Deoxyadenosine) (PUNP2), EC 2.4.2.1
   2-deoxyadenosine + hydrogenphosphate <-> 2-Deoxy-D-ribose 1-phosphate + Adenine  (cytosol)
   Genes: EC881042_RS24145 or WP_000224877.1

7. Purine-Nucleoside Phosphorylase (Deoxyguanosine) (PUNP4), EC 2.4.2.1, 2.4.2.4
   Deoxyguanosine + hydrogenphosphate <-> 2-Deoxy-D-ribose 1-phosphate + Guanine  (cytosol)
   Genes: EC881042_RS24145 or WP_000224877.1

8. Guanine Deaminase (GUAD), EC 3.5.4.3
   Guanine + Water + proton -> Ammonium + Xanthine  (cytosol)
   Genes: (WP_010917852.1 or EC881042_RS07195) or (EC881042_RS13855 or WP_000567512.1)

9. Xanthine phosphoribosyltransferase, reversible (XPPTr), EC 2.4.2.22, 2.4.2.8
   Diphosphate + Xanthosine 5-phosphate <-> 5-Phospho-alpha-D-ribose 1-diphosphate + Xanthine  (cytosol)
   Genes: EC881042_RS23455 or EC881042_RS22715 or WP_001291990.1

10. Xanthine:NAD+ Oxidoreductase (r0502), EC 1.17.1.4
   Water + Nicotinamide adenine dinucleotide + Xanthine -> proton + Nicotinamide adenine dinucleotide - reduced + Urate  (cytosol)
   Genes: EC881042_RS22545 or (EC881042_RS07275 and EC881042_RS07270 and EC881042_RS07265)

11. Purine-Nucleoside Phosphorylase (Guanosine) (PUNP3), EC 2.4.2.1, 2.4.2.15
   Guanosine + hydrogenphosphate <-> Guanine + alpha-D-Ribose 1-phosphate  (cytosol)
   Genes: EC881042_RS24145 or WP_000224877.1

12. Purine nucleoside:orthophosphate ribosyltransferase (PNSDOPRT)
   Nebularine + hydrogenphosphate <-> Purine + alpha-D-Ribose 1-phosphate  (cytosol)
   Genes: WP_000224877.1

13. adenosine hydrolase (ADNUC), EC 3.2.2.8
   Adenosine + Water -> Adenine + D-ribose  (cytosol)
   Genes: EC881042_RS23915 or EC881042_RS10790

14. allantoinase (ALLTN), EC 3.5.2.5
   Allantoin + Water -> allantoate + proton  (cytosol)
   Genes: WP_000006883.1 or WP_000263694.1 or EC881042_RS0125090 or EC881042_RS30740

15. 5-Nucleotidase (IMP) (NTD11), EC 3.1.3.5, 3.1.3.99
   Water + IMP -> Inosine + hydrogenphosphate  (cytosol)
   Genes: EC881042_RS21510

16. ureidoglycolate dehydrogenase (URDGLYCD), EC 1.1.1.154
   Nicotinamide adenine dinucleotide + (-)-Ureidoglycolate -> proton + Nicotinamide adenine dinucleotide - reduced + Oxalureate  (cytosol)
   Genes: EC881042_RS21280 or EC881042_RS21280

17. (S)-urdglyc[c]:nad[c]P+ oxidoreductase (URDGLYCR), EC 1.1.1.154
   Nicotinamide adenine dinucleotide phosphate + (-)-Ureidoglycolate <-> proton + Nicotinamide adenine dinucleotide phosphate - reduced + Oxalureate  (cytosol)
   Genes: EC881042_RS21280 or EC881042_RS21280